C_reinhardtii_iCre1355_auto (ankueken/concordant_complexes): Biosynthesis of steroids
Organism: Chlamydomonas reinhardtii
53 reactions and 38 genes.

1. 1-deoxy-D-xylulose-5-phosphate synthase (DXS), EC 2.2.1.7
   D-glyceraldehyde 3-phosphate + H+ + Pyruvate → CO2 + 1-Deoxy-D-xylulose 5-phosphate  (chloroplast)
   Genes: Cre07.g356350.t1.1

2. 1-deoxy-D-xylulose-5-phosphate reductoisomerase (DXRI), EC 1.1.1.267
   1-Deoxy-D-xylulose 5-phosphate + H+ + NADPH ⇌ 2-C-Methyl-D-erythritol 4-phosphate + NADP+  (chloroplast)
   Genes: Cre12.g546050.t1.2

3. 2-C-methyl-D-erythritol 4-phosphate cytidylyltransferase (CMS), EC 2.7.7.60
   2-C-Methyl-D-erythritol 4-phosphate + CTP ⇌ 4-(Cytidine 5'-diphospho)-2-C-methyl-D-erythritol + Diphosphate  (chloroplast)
   Genes: Cre16.g679669.t1.1

4. 4-(cytidine 5'-diphospho)-2-C-methyl-D-erythritol kinase (CMK), EC 2.7.1.148
   4-(Cytidine 5'-diphospho)-2-C-methyl-D-erythritol + ATP → ADP + H+ + 2-Phospho-4-(cytidine 5'-diphospho)-2-C-methyl-D-erythritol  (chloroplast)
   Genes: Cre02.g145050.t1.2

5. 2-C-methyl-D-erythritol 2,4-cyclodiphosphate synthase (MCS), EC 4.6.1.12
   2-Phospho-4-(cytidine 5'-diphospho)-2-C-methyl-D-erythritol ⇌ 2-C-Methyl-D-erythritol 2,4-cyclodiphosphate + CMP  (chloroplast)
   Genes: Cre12.g503550.t1.2

6. 4-hydroxy-3-methylbut-2-en-1-yl diphosphate synthase (HDS), EC 1.17.4.3
   2-C-Methyl-D-erythritol 2,4-cyclodiphosphate + Protein dithiol ⇌ H+ + 1-Hydroxy-2-methyl-2-butenyl 4-diphosphate + H2O + Protein disulfide  (chloroplast)
   Genes: Cre12.g490350.t1.1

7. isopentenyl-diphosphate synthase (IDS1), EC 1.17.1.2
   H+ + 1-Hydroxy-2-methyl-2-butenyl 4-diphosphate + NADPH → H2O + Isopentenyl diphosphate + NADP+  (chloroplast)
   Genes: Cre08.g372950.t1.2

8. farnesyl pyrophosphate synthase, chloroplast (FPPSh), EC 2.5.1.10
   Geranyl diphosphate + Isopentenyl diphosphate → trans,trans-Farnesyl diphosphate + H+ + Diphosphate  (chloroplast)
   Genes: Cre03.g207700.t1.1

9. geranylgeranyl diphosphate synthase (GGPS)
   trans,trans-Farnesyl diphosphate + Isopentenyl diphosphate → Geranylgeranyl diphosphate + H+ + Diphosphate  (chloroplast)
   Genes: Cre12.g484200.t1.2 or Cre12.g511700.t1.2

10. geranylgeranyl diphosphate reductase (GGDR), EC 1.3.1.83
   Geranylgeranyl diphosphate + 3 H+ + 3 NADPH ⇌ 3 NADP+ + Phytyl diphosphate  (chloroplast)
   Genes: Cre01.g050950.t1.2

11. homogentisate phytyltransferase (HPT), EC 2.5.1.115
   Homogentisate + Phytyl diphosphate → CO2 + 2-Methyl-6-phytylquinol + Diphosphate  (chloroplast)
   Genes: Cre06.g283750.t1.2 or Cre09.g414000.t1.2

12. 2-methyl-6-phytylquinol methyltransferase (MPQMT), EC 2.1.1.295
   S-Adenosyl-L-methionine + 2-Methyl-6-phytylquinol ⇌ S-Adenosyl-L-homocysteine + 2,3-Dimethyl-5-phytylquinol + H+  (chloroplast)
   Genes: Cre14.g625450.t1.2 or Cre14.g625450.t2.1

13. tocopherol cyclase (gamma) (TCYG), EC 5.5.1.24
   2,3-Dimethyl-5-phytylquinol → gamma-Tocopherol  (chloroplast)
   Genes: Cre01.g013801.t1.2

14. gamma-tocopherol methyltransferase (TMTG), EC 2.1.1.95
   S-Adenosyl-L-methionine + gamma-Tocopherol → S-Adenosyl-L-homocysteine + alpha-Tocopherol + H+  (chloroplast)
   Genes: Cre09.g393400.t1.2

15. tocopherol cyclase (delta) (TCYD), EC 5.5.1.24
   2-Methyl-6-phytylquinol → delta-Tocopherol  (chloroplast)
   Genes: Cre01.g013801.t1.2

16. delta-tocopherol methyltransferase (TMTD), EC 2.1.1.95
   S-Adenosyl-L-methionine + delta-Tocopherol → S-Adenosyl-L-homocysteine + beta-Tocopherol + H+  (chloroplast)
   Genes: Cre09.g393400.t1.2

17. beta-tocopherol methyltransferase (TMTB)
   S-Adenosyl-L-methionine + beta-Tocopherol → S-Adenosyl-L-homocysteine + alpha-Tocopherol + H+  (chloroplast)

18. geranyl pyrophosphate synthase, chloroplast (GPPSh), EC 2.5.1.1
   Dimethylallyl diphosphate + Isopentenyl diphosphate → Geranyl diphosphate + H+ + Diphosphate  (chloroplast)
   Genes: Cre12.g484200.t1.2 or Cre12.g511700.t1.2

19. isopentenyl-diphosphate Delta-isomerase, chloroplast (IDIh), EC 5.3.3.2
   Isopentenyl diphosphate → Dimethylallyl diphosphate  (chloroplast)
   Genes: Cre11.g467544.t1.1

20. dimethylallyl-diphosphate synthase (IDS2), EC 1.17.1.2
   H+ + 1-Hydroxy-2-methyl-2-butenyl 4-diphosphate + NADPH → Dimethylallyl diphosphate + H2O + NADP+  (chloroplast)
   Genes: Cre08.g372950.t1.2

21. isopentenyl-diphosphate Delta-isomerase (IDI)
   Isopentenyl diphosphate → Dimethylallyl diphosphate  (cytosol)
   Genes: Cre08.g381800.t1.1 or Cre11.g467544.t1.1

22. geranyl pyrophosphate synthase (GPPS)
   Dimethylallyl diphosphate + Isopentenyl diphosphate → Geranyl diphosphate + Diphosphate  (cytosol)
   Genes: Cre12.g484200.t1.2 or Cre12.g511700.t1.2

23. farnesyl pyrophosphate synthase (FPPS)
   Geranyl diphosphate + Isopentenyl diphosphate → trans,trans-Farnesyl diphosphate + Diphosphate  (cytosol)
   Genes: Cre03.g207700.t1.1

24. presqualene-diphosphate synthase (PSPPS), EC 2.5.1.103, 2.5.1.21, 2.5.1.96
   2 trans,trans-Farnesyl diphosphate → Diphosphate + Presqualene diphosphate  (cytosol)
   Genes: Cre03.g175250.t1.2 or Cre03.g175250.t2.1

25. squalene synthase (SS), EC 1.3.1.96, 2.5.1.21
   H+ + NADPH + Presqualene diphosphate → NADP+ + Diphosphate + Squalene  (cytosol)
   Genes: Cre03.g175250.t1.2 or Cre03.g175250.t2.1

26. squalene monooxygenase (SMO), EC 1.14.13.132, 1.14.14.17, 1.14.99.7
   H+ + NADPH + O2 + Squalene ⇌ H2O + NADP+ + (S)-Squalene-2,3-epoxide  (cytosol)
   Genes: Cre17.g734644.t1.1

27. cycloartenol synthase (CAS), EC 5.4.99.8
   (S)-Squalene-2,3-epoxide ⇌ Cycloartenol  (cytosol)
   Genes: Cre01.g011100.t1.2 or Cre01.g011100.t2.1

28. cycloartenol 24-C-methyltransferase (CYARTMT), EC 2.1.1.142, 2.1.1.41
   S-Adenosyl-L-methionine + Cycloartenol ⇌ S-Adenosyl-L-homocysteine + H+ + 24-Methylenecycloartanol  (cytosol)
   Genes: Cre12.g503650.t1.2

29. cycloeucalenol synthase (CYEUOLS)
   2 H+ + 24-Methylenecycloartanol + NADPH + 2 O2 ⇌ Cycloeucalenol + Formate + 2 H2O + NADP+  (cytosol)

30. cycloeucalenol cycloisomerase (CYEUOLCYCI), EC 5.5.1.9
   Cycloeucalenol ⇌ Obtusifoliol  (cytosol)
   Genes: Cre16.g657300.t1.2

31. obtusifoliol,NADPH:oxygen oxidoreductase (14-methyl cleaving) (OBFOOLOR), EC 1.14.13.70
   2 H+ + 3 NADPH + 3 O2 + Obtusifoliol → Formate + 4 H2O + 4alpha-Methyl-5alpha-ergosta-8,14,24(28)-trien-3beta-ol + 3 NADP+  (cytosol)
   Genes: Cre02.g092350.t1.2

32. 4alpha-methylzymosterol demethylase (4MZYMDM)
   4alpha-Methylzymosterol + 2 H+ + NADPH + 2 O2 ⇌ Formate + 2 H2O + NADP+ + Zymosterol  (cytosol)

33. lanosterol,NADPH:oxygen oxidoreductase (14-methyl cleaving) (LNS14DM)
   2 H+ + Lanosterol + 3 NADPH + 3 O2 ⇌ 4,4-Dimethyl-5alpha-cholesta-8,14,24-trien-3beta-ol + Formate + 4 H2O + 3 NADP+  (cytosol)
   Genes: Cre02.g092350.t1.2

34. 4,4-dimethyl-5alpha-cholesta-8,24-dien-3beta-ol:NADP+ D14-oxidoreductase (44MZYMOR)
   4,4-Dimethyl-5alpha-cholesta-8,14,24-trien-3beta-ol + H+ + NADPH ⇌ 4,4-dimethyl-5alpha-cholesta-8,24-dien-3beta-ol + NADP+  (cytosol)
   Genes: Cre02.g076800.t1.2

35. 4,4-dimethyl-5alpha-cholesta-8,24-dien-3beta-ol monooxygenase (44MZYMMO)
   4,4-dimethyl-5alpha-cholesta-8,24-dien-3beta-ol + 2 H+ + 3 NADPH + 3 O2 ⇌ 4alpha-Methylzymosterol-4-carboxylate + 4 H2O + 3 NADP+  (cytosol)
   Genes: Cre02.g103500.t1.2

36. 4alpha-methylzymosterol-4-carboxylate 3-dehydrogenase (decarboxylating) (4MZYMCODH)
   4alpha-Methylzymosterol-4-carboxylate + NADP+ → 3-Keto-4-methylzymosterol + CO2 + NADPH  (cytosol)
   Genes: Cre12.g518650.t1.2 or Cre10.g442200.t1.2

37. 4alpha-methylzymosterol reductase (4MZYMR)
   3-Keto-4-methylzymosterol + 2 H2O + NADP+ ⇌ 4alpha-Methylzymosterol + H+ + NADPH + O2  (cytosol)

38. delta8,24-cholestadien-3beta-ol delta7-delta8-isomerase (CHLSTI), EC 5.3.3.5
   Zymosterol → 5alpha-Cholesta-7,24-dien-3beta-ol  (cytosol)
   Genes: Cre12.g557900.t1.2 or Cre12.g557950.t1.2

39. 7-dehydrodesmosterol desaturase (DDSMSTOLD)
   5alpha-Cholesta-7,24-dien-3beta-ol + FAD ⇌ 7-Dehydrodesmosterol + FADH2  (cytosol)

40. desmosterol desaturase (DSMSTOLD)
   7-Dehydrodesmosterol + FADH2 ⇌ Desmosterol + FAD  (cytosol)

41. desmosterol reductase (DSMSTOLR), EC 1.3.1.72
   Desmosterol + H+ + NADPH → Cholesterol + NADP+  (cytosol)

42. 7-dehydroesmosterol reductase (DDSMSTOLR), EC 1.3.1.72
   7-Dehydrodesmosterol + H+ + NADPH → Cholesta-5,7-dien-3beta-ol + NADP+  (cytosol)

43. vitamin D3 synthesis (non-enzymatic, UV-light requiring) (VITD3S)
   Cholesta-5,7-dien-3beta-ol + photon (281 to 306 nm, UVB) → Vitamin D3  (cytosol)

44. calcidiol synthase (CADS)
   Reduced ferredoxin + O2 + Vitamin D3 ⇌ 25-Hydroxyvitamin D3 + Oxidized ferredoxin + H2O  (cytosol)
   Genes: Cre01.g006100.t1.2 or Cre12.g487900.t1.2 or Cre06.g291650.t1.2

45. calcidiol 1-monooxygenase (CADMO), EC 1.14.13.13
   25-Hydroxyvitamin D3 + H+ + NADPH + O2 ⇌ Calcitriol + H2O + NADP+  (cytosol)
   Genes: Cre16.g659200.t1.1

46. 5alpha-cholesta-7,24-dien-3beta-ol D24-reductase (CHLSTR), EC 1.3.1.72
   5alpha-Cholesta-7,24-dien-3beta-ol + H+ + NADPH → Lathosterol + NADP+  (cytosol)

47. lathosterol, NADPH:oxygen 5-oxidoreductase (LTHSTRLOR), EC 1.14.21.6
   H+ + Lathosterol + NADPH + O2 → Cholesta-5,7-dien-3beta-ol + 2 H2O + NADP+  (cytosol)
   Genes: Cre16.g663950.t1.2

48. zymosterol reductase (ZYMSTR), EC 1.3.1.72
   H+ + NADPH + Zymosterol → NADP+ + Zymostenol  (cytosol)

49. 5alpha-cholest-7-en-3beta-ol delta7-delta8-isomerase (CHLSTD78I), EC 5.3.3.5
   Zymostenol → Lathosterol  (cytosol)
   Genes: Cre12.g557900.t1.2 or Cre12.g557950.t1.2

50. 4alpha-methyl-5alpha-ergosta-8,14,24(28)-trien-3beta-ol reductase (MERGTROLR), EC 1.3.1.70
   H+ + 4alpha-Methyl-5alpha-ergosta-8,14,24(28)-trien-3beta-ol + NADPH ⇌ 4alpha-Methylfecosterol + NADP+  (cytosol)
   Genes: Cre02.g076800.t1.2

51. lanosterol synthase (LS)
   (S)-Squalene-2,3-epoxide ⇌ Lanosterol  (cytosol)

52. Homogentisate solanesyltransferase (HST)
   H+ + Homogentisate + Solanesyl pyrophosphate → CO2 + 2-Methyl-6-solanyl-1,4-benzoquinol + Diphosphate  (chloroplast)
   Genes: Cre06.g283750.t1.2 or Cre09.g414000.t1.2

53. S-adenosyl-L-methionine:2-methyl-6-solanyl-1,4-benzoquinol C3-methyltransferase (MSBQMT)
   S-Adenosyl-L-methionine + 2-Methyl-6-solanyl-1,4-benzoquinol → S-Adenosyl-L-homocysteine + H+ + Plastoquinol A  (chloroplast)
   Genes: Cre14.g625450.t1.2 or Cre14.g625450.t2.1

Genes: Cre02.g103500.t1.2, Cre02.g076800.t1.2, Cre16.g659200.t1.1, Cre01.g006100.t1.2, Cre12.g487900.t1.2, Cre06.g291650.t1.2, Cre01.g011100.t1.2, Cre01.g011100.t2.1, Cre16.g679669.t1.1, Cre12.g503650.t1.2, Cre16.g657300.t1.2, Cre12.g546050.t1.2, Cre01.g050950.t1.2, Cre12.g490350.t1.1, Cre02.g092350.t1.2, Cre12.g503550.t1.2, Cre14.g625450.t1.2, Cre14.g625450.t2.1, Cre17.g734644.t1.1, Cre12.g518650.t1.2, Cre10.g442200.t1.2, Cre12.g557900.t1.2, Cre12.g557950.t1.2, Cre02.g145050.t1.2, Cre07.g356350.t1.1, Cre03.g207700.t1.1, Cre12.g484200.t1.2, Cre12.g511700.t1.2, Cre06.g283750.t1.2, Cre09.g414000.t1.2, Cre08.g381800.t1.1, Cre11.g467544.t1.1, Cre08.g372950.t1.2, Cre16.g663950.t1.2, Cre03.g175250.t1.2, Cre03.g175250.t2.1, Cre01.g013801.t1.2, Cre09.g393400.t1.2